AGORA 1.03 Paracoccus yeei ATCC BAA-599: Terpenoid backbone biosynthesis
Organism: Paracoccus yeei ATCC BAA-599
18 reactions and 9 genes.

1. 1-deoxy-D-xylulose 5-phosphate synthase (DXPS), EC 2.2.1.7
   Glyceraldehyde 3-phosphate + H+ + pyruvate -> CO2 + 1-deoxy-D-xylulose 5-phosphate  (cytosol)
   Genes: g.242186.CDS.1791

2. 1-deoxy-D-xylulose reductoisomerase, reversible (DXPRIr)
   1-deoxy-D-xylulose 5-phosphate + H+ + NADPH <-> 2-C-methyl-D-erythritol 4-phosphate + NADP+  (cytosol)
   Genes: g.242186.CDS.2781

3. 2-C-methyl-D-erythritol 4-phosphate cytidylyltransferase (MEPCT), EC 2.7.7.60
   2-C-methyl-D-erythritol 4-phosphate + CTP + H+ -> 4-(cytidine 5-diphospho)-2-C-methyl-D-erythritol + Diphosphate  (cytosol)
   Genes: g.242186.CDS.1829

4. 4-(cytidine 5-diphospho)-2-C-methyl-D-erythritol kinase (CDPMEK), EC 2.7.1.148
   4-(cytidine 5-diphospho)-2-C-methyl-D-erythritol + ATP -> 2-phospho-4-(cytidine 5-diphospho)-2-C-methyl-D-erythritol + ADP + H+  (cytosol)
   Genes: g.242186.CDS.1505

5. 2-C-methyl-D-erythritol 2,4-cyclodiphosphate synthase (MECDPS), EC 4.6.1.12
   2-phospho-4-(cytidine 5-diphospho)-2-C-methyl-D-erythritol -> 2-C-methyl-D-erythritol 2,4-cyclodiphosphate + CMP  (cytosol)
   Genes: g.242186.CDS.1829

6. 2C-methyl-D-erythritol 2,4 cyclodiphosphate dehydratase (MECDPDH2)
   2-C-methyl-D-erythritol 2,4-cyclodiphosphate + NADH -> 1-hydroxy-2-methyl-2-(E)-butenyl 4-diphosphate + H2O + NAD+  (cytosol)
   Genes: g.242186.CDS.650

7. 1-hydroxy-2-methyl-2-(E)-butenyl 4-diphosphate reductase (dmpp) (DMPPS), EC 1.17.1.2
   1-hydroxy-2-methyl-2-(E)-butenyl 4-diphosphate + H+ + NADH -> Dimethylallyl diphosphate + H2O + NAD+  (cytosol)
   Genes: g.242186.CDS.1079

8. 4-hydroxy-3-methylbut-2-enyl diphosphate reductase (NADP), reversible (DMPPS2r)
   1-hydroxy-2-methyl-2-(E)-butenyl 4-diphosphate + H+ + NADPH <-> Dimethylallyl diphosphate + H2O + NADP+  (cytosol)
   Genes: g.242186.CDS.1079

9. 1-hydroxy-2-methyl-2-(E)-butenyl 4-diphosphate reductase (ipdp) (IPDPS), EC 1.17.1.2
   1-hydroxy-2-methyl-2-(E)-butenyl 4-diphosphate + H+ + NADH -> H2O + Isopentenyl diphosphate + NAD+  (cytosol)
   Genes: g.242186.CDS.1079

10. geranylgeranyltranstransferase (GGTT), EC 2.5.1.81
   2-trans,6-trans,10-trans-geranylgeranyl diphosphate(3-) + Isopentenyl diphosphate -> all-trans-Pentaprenyl diphosphate + Diphosphate  (cytosol)
   Genes: g.242186.CDS.1474 or g.242186.CDS.1192

11. trans-pentaprenyltranstransferase (PPTT), EC 2.5.1.-
   Isopentenyl diphosphate + all-trans-Pentaprenyl diphosphate -> all-trans-Hexaprenyl diphosphate + Diphosphate  (cytosol)
   Genes: g.242186.CDS.1474 or g.242186.CDS.1192

12. trans-hexaprenyltranstransferase (HEXTT), EC 2.5.1.-
   all-trans-Hexaprenyl diphosphate + Isopentenyl diphosphate -> all-trans-Heptaprenyl diphosphate + Diphosphate  (cytosol)
   Genes: g.242186.CDS.1474 or g.242186.CDS.1192

13. all-trans-Heptaprenyltransferase (HETT)
   all-trans-Heptaprenyl diphosphate + Isopentenyl diphosphate -> all-trans-Octaprenyl diphosphate + Diphosphate  (cytosol)
   Genes: g.242186.CDS.1474 or g.242186.CDS.1192

14. prenyl transferase (PREN)
   Farnesyl diphosphate + 4 Isopentenyl diphosphate -> all-trans-Heptaprenyl diphosphate + 4 Diphosphate  (cytosol)

15. isopentenyl-diphosphateNAD(P)+ oxidoreductase (IPDPS2)
   1-hydroxy-2-methyl-2-(E)-butenyl 4-diphosphate + H+ + NADPH -> H2O + Isopentenyl diphosphate + NADP+  (cytosol)
   Genes: g.242186.CDS.1079

16. geranylgeranyltransferase (GGT)
   2 2-trans,6-trans,10-trans-geranylgeranyl diphosphate(3-) <-> Prephytoene diphosphate + Diphosphate  (cytosol)
   Genes: g.242186.CDS.1613

17. geranylgeranyltransferase (PPHTDK)
   Prephytoene diphosphate <-> Phytoene + Diphosphate  (cytosol)
   Genes: g.242186.CDS.1613

18. geranylgeranyltransferase (PPHTDT)
   Prephytoene diphosphate <-> 15-cis-Phytoene + Diphosphate  (cytosol)
   Genes: g.242186.CDS.1613

Genes: g.242186.CDS.1505, g.242186.CDS.1079, g.242186.CDS.2781, g.242186.CDS.1791, g.242186.CDS.1613, g.242186.CDS.1474, g.242186.CDS.1192, g.242186.CDS.650, g.242186.CDS.1829